One subsystem of AGORA2 Campylobacter jejuni subsp jejuni 53161, a genome-scale metabolic model of Campylobacter jejuni subsp jejuni 53161, version 2.01: 11 reactions and 12 genes.

reaction | equation | compartment | EC | gene rule | PMID
4-amino-5-hydroxymethyl-2-methylpyrimidine synthetase | 5-amino-1-(5-phospho-D-ribosyl)imidazole + H2O → 4-Amino-5-hydroxymethyl-2-methylpyrimidine + glycolaldehyde + 0.5 O2 + phosphate | cytosol | - | CJE14_RS06595 | -
hydroxymethylpyrimidine kinase (ATP) | 4-Amino-5-hydroxymethyl-2-methylpyrimidine + ATP → 4-Amino-2-methyl-5-phosphomethylpyrimidine + ADP + H+ | cytosol | 2.7.1.49 | CJE14_RS04095 | -
phosphomethylpyrimidine kinase | 4-Amino-2-methyl-5-phosphomethylpyrimidine + ATP → 2-Methyl-4-amino-5-hydroxymethylpyrimidine diphosphate + ADP | cytosol | 2.7.4.7 | 889220.3.846_18.peg | -
thiamine-phosphate diphosphorylase | 2-Methyl-4-amino-5-hydroxymethylpyrimidine diphosphate + 4-Methyl-5-(2-phosphoethyl)-thiazole + H+ → Diphosphate + Thiamin monophosphate | cytosol | 2.5.1.3 | CJE14_RS04100 | -
thiamine-phosphate kinase | ATP + Thiamin monophosphate → ADP + Thiamine diphosphate | cytosol | 2.7.4.16 | - | -
Thiamine-phosphate diphosphorylase | 2-Methyl-4-amino-5-hydroxymethylpyrimidine diphosphate + 4-Methyl-5-[2-(phosphonooxy)ethyl]-1,3-thiazole-2-carboxylate + 2 H+ ⇌ CO2 + Diphosphate + Thiamin monophosphate | cytosol | - | 889220.3.809_5.peg or 889220.3.845_5.peg | -
4-amino-2-methyl-5-phosphomethylpyrimidine synthetase | 5-amino-1-(5-phospho-D-ribosyl)imidazole + H2O + NAD+ → 4-Amino-2-methyl-5-phosphomethylpyrimidine + 2 Formate + 3 H+ + NADH | cytosol | - | - | -
4-amino-2-methyl-5-phosphomethylpyrimidine synthetase | 5-amino-1-(5-phospho-D-ribosyl)imidazole + S-Adenosyl-L-methionine → 4-Amino-2-methyl-5-phosphomethylpyrimidine + carbon monoxide + 5-Deoxyadenosine + Formate + 2 H+ + L-methionine | cytosol | - | 889220.3.304_16.peg | -
Thiazole synthase | 1-deoxy-D-xylulose 5-phosphate + Iminoglycine + Thiocarboxy-[ThiS protein] ⇌ 2-[(2R,5Z)-2-Carboxy-4-methylthiazol-5(2H)-ylidene]ethyl phosphate + 2 H2O + H+ + [ThiS protein] | cytosol | - | 889220.3.811.peg | -
thiazole phosphate synthesis | ATP + L-cysteine + 1-deoxy-D-xylulose 5-phosphate + L-tyrosine → 4-Hydroxy-benzyl alcohol + 4-Methyl-5-(2-phosphoethyl)-thiazole + L-alanine + AMP + CO2 + H2O + H+ + Diphosphate | cytosol | - | CJE14_RS04270 and unknown gene and CJE14_RS03520 and unknown gene and CJE14_RS04265 and CJE14_RS04275 | -
Thiamin Pyrophosphokinase (Ec 2.7.6.2) | ATP + Thiamin → AMP + H+ + Thiamine diphosphate | cytosol | 2.7.6.2 | - | -

Subsystem: Thiamine metabolism